One subsystem of Model Exported from COBRA Toolbox (hongzhonglu/yeast_GEM_multi_omics_analysis), a genome-scale metabolic model of Saccharomyces cerevisiae S288C: 15 reactions and 13 genes.

1. NAD diphosphatase
   H2O + NAD -> AMP + 2 H+ + NMN  (cytoplasm)
   Genes: NPY1 [YGL067W]

2. NAD kinase
   ATP + NAD -> ADP + H+ + NADP(+)  (cytoplasm)
   Genes: YEF1 [YEL041W] or UTR1 [YJR049C] or POS5 [YPL188W]

3. NAD synthase
   ATP + deamido-NAD(+) + H2O + L-glutamine <-> AMP + diphosphate + H+ + L-glutamate + NAD  (cytoplasm)
   Genes: QNS1 [YHR074W]

4. NADH kinase
   ATP + NADH -> ADP + H+ + NADPH  (cytoplasm)
   Genes: YEF1 [YEL041W] or UTR1 [YJR049C]

5. NAPRtase
   ATP + H+ + nicotinate + PRPP -> ADP + diphosphate + nicotinic acid D-ribonucleotide + phosphate  (cytoplasm)
   Genes: NPT1 [YOR209C]

6. nicotinamidase
   H2O + nicotinamide -> ammonium + nicotinate  (cytoplasm)
   Genes: PNC1 [YGL037C]

7. NAPRtase
   ATP + H+ + nicotinate + PRPP -> ADP + diphosphate + nicotinic acid D-ribonucleotide + phosphate  (cytoplasm)
   Genes: NPT1 [YOR209C]

8. nicotinate-nucleotide adenylyltransferase
   ATP + H+ + nicotinic acid D-ribonucleotide -> deamido-NAD(+) + diphosphate  (cytoplasm)
   Genes: NMA2 [YGR010W] or NMA1 [YLR328W]

9. NAD synthase
   ATP + deamido-NAD(+) + H2O + L-glutamine -> AMP + diphosphate + H+ + L-glutamate + NAD  (cytoplasm)
   Genes: QNS1 [YHR074W]

10. nicotinamide N-methyltransferase
   nicotinamide + S-adenosyl-L-methionine -> 1-methylnicotinamide + S-adenosyl-L-homocysteine  (cytoplasm)
   Genes: NNT1 [YLR285W]

11. nicotinamide-nucleotide adenylyltransferase
   ATP + H+ + NMN -> diphosphate + NAD  (cytoplasm)
   Genes: NMA2 [YGR010W] or NMA1 [YLR328W]

12. nicotinate-nucleotide diphosphorylase (carboxylating)
   2 H+ + PRPP + quinolinate -> carbon dioxide + diphosphate + nicotinic acid D-ribonucleotide  (cytoplasm)
   Genes: BNA6 [YFR047C]

13. ribosylnicotinamide kinase
   ATP + nicotinamide riboside -> ADP + H+ + NMN  (cytoplasm)
   Genes: NRK1 [YNL129W]

14. nicotinamide-nucleotide adenylyltransferase
   ATP + H+ + NMN -> diphosphate + NAD  (cytoplasm)
   Genes: POF1 [YCL047C] or NMA1 [YLR328W]

15. deamino-NAD diphosphatase
   H2O + deamido-NAD(+) -> AMP + 2 H+ + nicotinic acid D-ribonucleotide  (cytoplasm)
   Genes: NPY1 [YGL067W]
   Note: New rxns from databases curation (PR #304)

Genes: NPY1, YEF1, UTR1, POS5, QNS1, NPT1, PNC1, NNT1, POF1, NMA1, NMA2, BNA6, NRK1

Subsystem: Nicotinate and nicotinamide metabolism